Arginine and proline metabolism in an organism or community that the file does not name
Subsystem of lane122s000603_bin.3.o (franciscozorrilla/soil_auxo), a genome-scale metabolic model of an organism or community that the file does not name. It holds 21 reactions and 13 genes.
The model file names no subsystems; reactions are grouped by the subsystem or pathway that their identifiers have in BiGG, VMH, KEGG or MetaCyc, so a group may be only a fragment of its pathway.

reaction | equation | compartment | EC | gene rule | PMID
ADMDC: Adenosylmethionine decarboxylase | S-Adenosyl-L-methionine + H+ => S-Adenosylmethioninamine + CO2 | cytosol | 4.1.1.50 | - | -
SPMS: Spermidine synthase | S-Adenosylmethioninamine + Putrescine => 5-Methylthioadenosine + H+ + Spermidine | cytosol | 2.5.1.16 | k141_220127_flag_1_multi_1_0000_len_3314_3 | -
MTAP: 5  methylthioadenosine phosphorylase | 5-Methylthioadenosine + Phosphate => 5-Methylthio-5-deoxy-D-ribose 1-phosphate + Adenine | cytosol | 2.4.2.28 | k141_110819_flag_1_multi_2_0000_len_2772_4 | -
MTRI: 5-methylthioribose-1-phosphate isomerase | 5-Methylthio-5-deoxy-D-ribose 1-phosphate <=> 5-Methylthio-5-deoxy-D-ribulose 1-phosphate | cytosol | 5.3.1.23 | - | -
AGPR: N-acetyl-g-glutamyl-phosphate reductase | N-Acetyl-L-glutamate 5-semialdehyde + NADP+ + Phosphate <=> N-Acetyl-L-glutamyl 5-phosphate + H+ + NADPH | cytosol | 1.2.1.38 | k141_138799_flag_1_multi_2_0000_len_3253_1 | -
AMPTASEPG: Aminopeptidase (pro-gly) | H2O + L-Prolinylglycine => Glycine + L-Proline | cytosol | - | k141_9612_flag_1_multi_1_0000_len_2475_1 | -
PROD2: Proline dehydrogenase | FAD + L-Proline => 1-Pyrroline-5-carboxylate + FADH2 + H+ | cytosol | 1.5.-.-, 1.5.99.8 | k141_272765_flag_1_multi_1_0000_len_3337_1 | -
P5CD: 1-pyrroline-5-carboxylate dehydrogenase | 1-Pyrroline-5-carboxylate + 2 H2O + NAD+ => L-Glutamate + H+ + NADH | cytosol | 1.2.1.88, 1.5.1.12 | k141_272765_flag_1_multi_1_0000_len_3337_1 | -
CBPS: Carbamoyl-phosphate synthase (glutamine-hydrolysing) | 2 ATP + L-Glutamine + H2O + Bicarbonate => 2 ADP + Carbamoyl phosphate + L-Glutamate + 2 H+ + Phosphate | cytosol | 6.3.5.5 | k141_55153_flag_1_multi_1_0000_len_2553_1 | -
OCBT: Ornithine carbamoyltransferase | Carbamoyl phosphate + Ornithine <=> L-Citrulline + H+ + Phosphate | cytosol | 2.1.3.3 | - | -
ARGSS: Argininosuccinate synthase | L-Aspartate + ATP + L-Citrulline => AMP + N(omega)-(L-Arginino)succinate + H+ + Diphosphate | cytosol | 6.3.4.5 | k141_315115_flag_1_multi_2_0000_len_1692_2 | -
ARGSL: Argininosuccinate lyase | N(omega)-(L-Arginino)succinate <=> L-Arginine + Fumarate | cytosol | 4.3.2.1 | k141_373366_flag_1_multi_2_0000_len_2967_4 | -
AST: Arginine succinyltransferase | L-Arginine + Succinyl-CoA => CoA + H+ + N2-Succinyl-L-arginine | cytosol | 2.3.1.109 | k141_75661_flag_1_multi_2_0000_len_2061_2 | -
SADH: Succinylarginine dihydrolase | 2 H2O + 2 H+ + N2-Succinyl-L-arginine => CO2 + 2 Ammonium + N2-Succinyl-L-ornithine | cytosol | 3.5.3.23 | k141_44094_flag_1_multi_2_0000_len_2822_1 or k141_75661_flag_1_multi_2_0000_len_2061_3 | -
SOTA: Succinylornithine transaminase | 2-Oxoglutarate + N2-Succinyl-L-ornithine => L-Glutamate + N2-Succinyl-L-glutamate 5-semialdehyde | cytosol | 2.6.1.81 | - | -
SGSAD: Succinylglutamic semialdehyde dehydrogenase | H2O + NAD+ + N2-Succinyl-L-glutamate 5-semialdehyde => 2 H+ + NADH + N2-Succinyl-L-glutamate | cytosol | 1.2.1.71 | - | -
SGDS: Succinylglutamate desuccinylase | H2O + N2-Succinyl-L-glutamate => L-Glutamate + Succinate | cytosol | 3.5.1.96 | - | -
NACODA: N-acetylornithine deacetylase | N-Acetyl-L-glutamate 5-semialdehyde + H2O => Acetate + L-Glutamate 5-semialdehyde | cytosol | - | - | -
G5SADs: L-glutamate 5-semialdehyde dehydratase (spontaneous) | L-Glutamate 5-semialdehyde => 1-Pyrroline-5-carboxylate + H2O + H+ | cytosol | - | none (spontaneous) | -
SSALx: Succinate-semialdehyde dehydrogenase (NAD) | H2O + NAD+ + Succinic semialdehyde => 2 H+ + NADH + Succinate | cytosol | 1.2.1.16, 1.2.1.24 | k141_104649_flag_1_multi_1_0000_len_1602_3 or k141_304925_flag_1_multi_1_0000_len_1621_1 | -
SSALy: Succinate-semialdehyde dehydrogenase (NADP) | H2O + NADP+ + Succinic semialdehyde => 2 H+ + NADPH + Succinate | cytosol | 1.2.1.16, 1.2.1.79 | k141_304925_flag_1_multi_1_0000_len_1621_1 | -

Genes: k141_138799_flag_1_multi_2_0000_len_3253_1, k141_9612_flag_1_multi_1_0000_len_2475_1, k141_373366_flag_1_multi_2_0000_len_2967_4, k141_315115_flag_1_multi_2_0000_len_1692_2, k141_75661_flag_1_multi_2_0000_len_2061_2, k141_55153_flag_1_multi_1_0000_len_2553_1, k141_110819_flag_1_multi_2_0000_len_2772_4, k141_272765_flag_1_multi_1_0000_len_3337_1, k141_44094_flag_1_multi_2_0000_len_2822_1, k141_75661_flag_1_multi_2_0000_len_2061_3, k141_220127_flag_1_multi_1_0000_len_3314_3, k141_104649_flag_1_multi_1_0000_len_1602_3, k141_304925_flag_1_multi_1_0000_len_1621_1